R_intestinalis_L182 (cumbof/muODE): UMP biosynthesis III
Organism: an organism or community that the file does not name
8 reactions and 8 genes.

1. hydrogen-carbonate:L-glutamine amido-ligase (ADP-forming, carbamate-phosphorylating) (rxn00414_c0), EC 6.3.5.5
   H2O + 2 ATP + L-Glutamine + H2CO3 -> Phosphate + 2 H+ + 2 ADP + L-Glutamate + Carbamoylphosphate  (cytosol)
   Genes: LR027880_1_609 and LR027880_1_610

2. Carbamoyl-phosphate:L-aspartate carbamoyltransferase (rxn01018_c0), EC 2.1.3.2
   Carbamoylphosphate + L-Aspartate <-> Phosphate + H+ + N-Carbamoyl-L-aspartate  (cytosol)
   Genes: LR027880_1_1370

3. (S)-Dihydroorotate amidohydrolase (rxn01465_c0), EC 3.5.2.3
   H2O + S-Dihydroorotate <-> H+ + N-Carbamoyl-L-aspartate  (cytosol)
   Genes: LR027880_1_3119

4. (S)-dihydroorotate:NAD+ oxidoreductase (rxn01361_c0), EC 1.3.1.14
   NAD + S-Dihydroorotate -> H+ + NADH + Orotate  (cytosol)
   Genes: LR027880_1_3117 or LR027880_1_3118

5. Orotidine-5'-phosphate:diphosphate phospho-alpha-D-ribosyl-transferase (rxn01362_c0), EC 2.4.2.10
   PRPP + Orotate -> PPi + H+ + Orotidylic acid  (cytosol)
   Genes: LR027880_1_3146

6. orotidine-5'-phosphate carboxy-lyase (UMP-forming) (rxn00710_c0), EC 4.1.1.23
   H+ + Orotidylic acid -> CO2 + UMP  (cytosol)
   Genes: LR027880_1_3556

7. rxn07456 (rxn07456_c0), EC 6.3.5.5
   NH3 + 2 ATP + H2CO3 -> Phosphate + 2 H+ + 2 ADP + Carbamoylphosphate  (cytosol)
   Genes: LR027880_1_609 and LR027880_1_610

8. 5-fluorouridine monophosphate:diphosphate phospho-alpha-D-ribosyl-transferase (rxn11759_c0), EC 2.4.2.10
   PRPP + 5-FU -> PPi + 5-Fluorouridine monophosphate  (cytosol)
   Genes: LR027880_1_3146

Genes: LR027880_1_609, LR027880_1_610, LR027880_1_3556, LR027880_1_1370, LR027880_1_3117, LR027880_1_3118, LR027880_1_3146, LR027880_1_3119